Porphyrin and chlorophyll metabolism in Moraxella ovis
Subsystem of KBase model GCF_001636015.1, a genome-scale metabolic model of Moraxella ovis. It holds 22 reactions and 12 genes.
The model file names no subsystems; reactions are grouped by the subsystem or pathway that their identifiers have in BiGG, VMH, KEGG or MetaCyc, so a group may be only a fragment of its pathway.

1. Uroporphyrinogen I carboxy-lyase (rxn03384_c0), EC 4.1.1.37
   4 H+ + UroporphyrinogenI <=> 4 CO2 + CoproporphyrinogenI  (cytosol)
   Genes: MOVS_RS04065

2. ATP:cob(I)yrinic acid-a,c-diamide Cobeta-adenosyltransferase (rxn03535_c0), EC 2.5.1.17
   ATP + H+ + Cob(I)yrinate diamide <=> Triphosphate + Adenosyl cobyrinate diamide  (cytosol)
   Genes: MOVS_RS06325

3. ATP:cobinamide Cobeta-adenosyltransferase (rxn05029_c0), EC 2.5.1.17
   ATP + H+ + Cobinamide <=> Triphosphate + Adenosyl cobinamide  (cytosol)
   Genes: MOVS_RS06325

4. Adenosyl cobinamide kinase (rxn03536_c0), EC 2.7.1.156
   ATP + Adenosyl cobinamide => ADP + H+ + Adenosyl cobinamide phosphate  (cytosol)

5. Adenosyl cobinamide phosphate guanyltransferase (rxn03537_c0), EC 2.7.7.62
   GTP + Adenosyl cobinamide phosphate => PPi + H+ + Adenosylcobinamide-GDP  (cytosol)

6. Adenosylcobalamin 5'-phosphate synthase (rxn03538_c0), EC 2.7.8.26
   alpha-Ribazole + Adenosylcobinamide-GDP => H+ + GMP + Calomide  (cytosol)

7. 5-aminolevulinate hydro-lyase (adding 5-aminolevulinate and cyclizing; porphobilinogen-forming) (rxn00029_c0), EC 4.2.1.24
   2 5-Aminolevulinate => 2 H2O + H+ + Porphobilinogen  (cytosol)
   Genes: MOVS_RS07620

8. porphobilinogen:(4-[2-carboxyethyl]-3-[carboxymethyl]pyrrol-2-yl)methyltransferase (hydrolysing) (rxn00060_c0), EC 2.5.1.61, 4.3.1.8
   H2O + 4 Porphobilinogen => 4 NH3 + Hydroxymethylbilane  (cytosol)
   Genes: MOVS_RS10480

9. Hydroxymethylbilane hydro-lyase(cyclizing) (rxn02264_c0), EC 4.2.1.75
   Hydroxymethylbilane => H2O + UroporphyrinogenIII  (cytosol)

10. Uroporphyrinogen-III carboxy-lyase (rxn02288_c0), EC 4.1.1.37
   4 H+ + UroporphyrinogenIII <=> 4 CO2 + CoproporphyrinogenIII  (cytosol)
   Genes: MOVS_RS04065

11. coproporphyrinogen-III:S-adenosyl-L-methionine oxidoreductase(decarboxylating) (rxn04704_c0), EC 1.3.98.3, 1.3.99.22
   2 S-Adenosyl-L-methionine + CoproporphyrinogenIII <=> 2 CO2 + 2 L-Methionine + ProtoporphyrinogenIX + 2 5'-Deoxyadenosine  (cytosol)
   Genes: MOVS_RS01135

12. Coproporphyrinogen:oxygen oxidoreductase(decarboxylating) (rxn02303_c0), EC 1.3.3.3
   O2 + 2 H+ + CoproporphyrinogenIII <=> 2 H2O + 2 CO2 + ProtoporphyrinogenIX  (cytosol)
   Genes: MOVS_RS03080

13. Protoporphyrinogen-IX:oxygen oxidoreductase (rxn02304_c0), EC 1.3.3.4
   3 O2 + 2 ProtoporphyrinogenIX => 6 H2O + 2 Protoporphyrin  (cytosol)

14. protoheme ferro-lyase (protoporphyrin-forming) (rxn00224_c0), EC 4.99.1.1
   Protoporphyrin + Fe2+ <=> Heme + 2 H+  (cytosol)
   Genes: MOVS_RS07690

15. (S)-4-Amino-5-oxopentanoate 4,5-aminomutase (rxn01629_c0), EC 5.4.3.8
   5-Aminolevulinate <=> L-Glutamate1-semialdehyde  (cytosol)
   Genes: MOVS_RS09095

16. L-glutamate-semialdehyde: NADP+ oxidoreductase(L-glutamyl-tRNA(Glu)-forming) (rxn06591_c0), EC 1.2.1.70
   NADPH + H+ + L-Glutamyl-tRNA-Glu <=> NADP + L-Glutamate1-semialdehyde + tRNA-Glu  (cytosol)
   Genes: MOVS_RS01190

17. L-Glutamate:tRNA(Glu) ligase (AMP-forming) (rxn06937_c0), EC 6.1.1.17, 6.1.1.24
   ATP + L-Glutamate + tRNA-Glu => PPi + AMP + H+ + L-Glutamyl-tRNA-Glu  (cytosol)
   Genes: MOVS_RS00980

18. S-Adenosyl-L-methionine:uroporphyrin-III C-methyltransferase (rxn02056_c0), EC 4.99.1.4
   2 H+ + Siroheme <=> Sirohydrochlorin + Fe2+  (cytosol)
   Genes: MOVS_RS06185

19. Fe(II):oxygen oxidoreductase (rxn00056_c0), EC 1.16.3.1
   O2 + 4 H+ + 4 Fe2+ <=> 2 H2O + 4 fe3  (cytosol)
   Genes: MOVS_RS02940

20. S-Adenosyl-L-methionine:uroporphyrin-III C-methyltransferase (rxn02774_c0), EC 1.3.1.76
   NAD + Precorrin 2 => NADH + 2 H+ + Sirohydrochlorin  (cytosol)

21. Nicotinate-nucleotide:dimethylbenzimidazole phospho-D-ribosyltransferase (rxn02897_c0), EC 2.4.2.21
   Nicotinate ribonucleotide + Dimethylbenzimidazole => H+ + Niacin + alpha-Ribazole 5'-phosphate  (cytosol)

22. alpha-ribazole 5-phosphate phosphatase (rxn03150_c0), EC 3.1.3.73
   H2O + alpha-Ribazole 5'-phosphate => Phosphate + alpha-Ribazole  (cytosol)